Path2Models BMID000000141546: Benzoxazinoid biosynthesis
Organism: Methanocaldococcus fervens (strain DSM 4213 / JCM 157852 / AG86)
1 reaction and 3 genes.
The model assigns no subsystems; reactions are grouped by the KEGG pathway of their KEGG reaction, so a group may be only a fragment of its pathway. Arrows are two-way because the pipeline did not curate directions.

1. (1S,2R)-1-C-(indol-3-yl)glycerol 3-phosphate D-glyceraldehyde-3-phosphate-lyase, EC 4.1.2.8, 4.2.1.20
   indole + D-glyceraldehyde 3-phosphate <=> (1S,2R)-1-C-(indol-3-yl)glycerol 3-phosphate(2-)  (intracellular)
   Genes: trpA [Mefer_1260] or MetaCyc_GHUI_1301_MONOMER or MetaCyc_GHUI_1302_MONOMER